Tryptophan metabolism in Staphylococcus epidermidis VCU123
Subsystem of AGORA2 Staphylococcus epidermidis VCU123, a genome-scale metabolic model of Staphylococcus epidermidis VCU123, version 2.01. It holds 13 reactions and 20 genes.

reaction | equation | compartment | EC | gene rule | PMID
ACACT1r: Acetyl Coenzyme A C-Acetyltransferase | 2 Acetyl-CoA <=> Acetoacetyl-CoA + CoA | cytosol | 2.3.1.9 | (SEVCU123_RS04805 or SEVCU123_RS00500) or (SEVCU123_RS00500 or WP_002470466.1 or SEVCU123_RS04805 or WP_002489194.1) | -
AMCOXO: 2-Aminomuconate Reductase | 2-aminomuconate(2-) + H2O + H+ + NADPH => 2-oxoadipate(2-) + NADP+ + Ammonium | cytosol | 1.5.1.- | WP_002438089.1 | -
ANS: anthranilate synthase | chorismate + L-glutamine => anthranilate + L-glutamate + H+ + Pyruvate | cytosol | 4.1.3.27 | 904340.3.2071_2.peg or 904340.3.2072_1.peg or 904340.3.2073_1.peg | -
ANPRT: anthranilate phosphoribosyltransferase | anthranilate + 5-Phospho-alpha-D-ribose 1-diphosphate => Diphosphate + N-(5-Phospho-D-ribosyl)anthranilate | cytosol | 2.4.2.18 | 904340.3.2070_5.peg | -
PRAI: phosphoribosylanthranilate isomerase | N-(5-Phospho-D-ribosyl)anthranilate <=> 1-(2-Carboxyphenylamino)-1-deoxy-D-ribulose 5-phosphate | cytosol | 5.3.1.24 | 904340.3.2068_6.peg | -
IGPS: indole-3-glycerol-phosphate synthase | 1-(2-Carboxyphenylamino)-1-deoxy-D-ribulose 5-phosphate + H+ => C-(3-Indolyl)-glycerol 3-phosphate + CO2 + H2O | cytosol | 4.1.1.48 | 904340.3.2069_9.peg | -
TRPS1: tryptophan synthase (indoleglycerol phosphate) | C-(3-Indolyl)-glycerol 3-phosphate + L-serine => Glyceraldehyde 3-phosphate + H2O + L-tryptophan | cytosol | 4.2.1.20 | 904340.3.2066_10.peg or 904340.3.2067_11.peg | -
TRPS3r: (1S,2R)-1-C-(indol-3-yl)glycerol 3-phosphate | C-(3-Indolyl)-glycerol 3-phosphate <=> Glyceraldehyde 3-phosphate + Indole | cytosol | 4.2.1.20 | (SEVCU123_RS01410 and SEVCU123_RS01405) or SEVCU123_RS00910 | -
TRPS2: tryptophan synthase (indole) | Indole + L-serine => H2O + L-tryptophan | cytosol | 4.2.1.122, 4.2.1.20 | (SEVCU123_RS01405 and SEVCU123_RS01410) or SEVCU123_RS00910 | -
ANS2: anthranilate synthase 2 | chorismate + Ammonium => anthranilate + H2O + H+ + Pyruvate | cytosol | 4.1.3.27 | unknown gene and SEVCU123_RS01385 | -
FEDHPNTOR: 5-(2-Formylethyl)-4,6-dihydroxypicolinate: NADP+ Oxidoreductase | 5-(beta-Formylethyl)-4,6-dihydroxypicolinate + H2O + NADP+ <=> 5-(beta-Carboxyethyl)-4,6-dihydroxypicolinate + 2 H+ + NADPH | cytosol | - | SEVCU123_RS06200 or WP_002439689.1 | -
FEDHPOR: 5-(2-Formylethyl)-4,6-dihydroxypicolinate: NAD+ Oxidoreductase | 5-(beta-Formylethyl)-4,6-dihydroxypicolinate + H2O + NAD+ <=> 5-(beta-Carboxyethyl)-4,6-dihydroxypicolinate + 2 H+ + NADH | cytosol | - | WP_002439689.1 or SEVCU123_RS06200 | -
PCLAD: Picolinic Acid Decarboxylase | cis,cis-2-amino-3-(3-oxoprop-1-enyl)but-2-enedioate + H+ => 2-aminomuconate 6-semialdehyde(1-) + CO2 | cytosol | 4.1.1.45 | WP_001832979.1 | -

Genes: SEVCU123_RS04805, SEVCU123_RS00500, WP_002470466.1, WP_002489194.1, WP_002438089.1, 904340.3.2070_5.peg, 904340.3.2071_2.peg, 904340.3.2072_1.peg, 904340.3.2073_1.peg, SEVCU123_RS01385, SEVCU123_RS06200, WP_002439689.1, 904340.3.2069_9.peg, WP_001832979.1, 904340.3.2068_6.peg, 904340.3.2066_10.peg, 904340.3.2067_11.peg, SEVCU123_RS01405, SEVCU123_RS01410, SEVCU123_RS00910